One subsystem of 2702.501 (emmamglass/bacterialvaginosis_interactions), a genome-scale metabolic model of Gardnerella vaginalis: 14 reactions and 13 genes.
The model file names no subsystems; reactions are grouped by the subsystem or pathway that their identifiers have in BiGG, VMH, KEGG or MetaCyc, so a group may be only a fragment of its pathway.
Identifiers like gva:HMPREF0424_0380 are KEGG genes, often of other species, which seem to stand in for this genome's matching genes.

1. ATP:shikimate 3-phosphotransferase, EC 2.7.1.71
   Shikimate + ATP <=> 3-phosphoshikimate + ADP + H+  (cytosol)
   Genes: gva:HMPREF0424_0380

2. 3-Phosphoshikimate 1-Carboxyvinyltransferase, EC 2.5.1.19
   Phosphoenolpyruvate + 3-phosphoshikimate => Phosphate + 5-O--1-Carboxyvinyl-3-phosphoshikimate  (cytosol)
   Genes: gva:HMPREF0424_0622

3. Chorismate Synthase, EC 4.2.3.5
   5-O--1-Carboxyvinyl-3-phosphoshikimate => Chorismate + Phosphate  (cytosol)
   Genes: gva:HMPREF0424_0379

4. Chorismate Mutase, EC 5.4.99.5
   Chorismate => Prephenate  (cytosol)
   Genes: gva:HMPREF0424_0482 or gva:HMPREF0424_0113

5. Prephenate Dehydratase, EC 4.2.1.51, 4.2.1.91
   Prephenate + H+ => H2O + CO2 + Phenylpyruvate  (cytosol)
   Genes: gva:HMPREF0424_0482 or bbay:A4V04_08065 or vow:A9237_17550

6. Prephenate Dehydrogenase, EC 1.3.1.12
   NAD + Prephenate => NADH + CO2 + p-hydroxyphenylpyruvate  (cytosol)
   Genes: gva:HMPREF0424_0483

7. L-Arogenate hydro-lyase (decarboxylating), EC 4.2.1.51, 4.2.1.91
   Pretyrosine + H+ => H2O + CO2 + L-Phenylalanine  (cytosol)
   Genes: gva:HMPREF0424_0482 or bbay:A4V04_08065 or vow:A9237_17550

8. Dahpsyn-Rxn.N, EC 2.5.1.54, 4.1.2.15
   H2O + Phosphoenolpyruvate + D-Erythrose4-phosphate => Phosphate + DAHP  (cytosol)
   Genes: gva:HMPREF0424_0218

9. 3-Dehydroquinate-Synthase-Rxn.D, EC 4.2.3.4
   DAHP => Phosphate + 5-Dehydroquinate  (cytosol)
   Genes: gva:HMPREF0424_0380

10. 3-DEHYDROQUINATE-DEHYDRATASE-RXN, EC 4.2.1.10
   5-Dehydroquinate <=> 3-Dehydroshikimate + H2O  (cytosol)
   Genes: gva:HMPREF0424_0381

11. Shikimate 5-Dehydrogenase, EC 1.1.1.25, 1.1.1.282
   NADP + Shikimate <=> NADPH + H+ + 3-Dehydroshikimate  (cytosol)
   Genes: ptp:RCA23_c30470 or gva:HMPREF0424_0911

12. ANPRT, EC 2.4.2.18
   Anthranilate + PRPP => N-5-phosphoribosyl-anthranilate + PPi + H+  (cytosol)
   Genes: daa:AKL17_1428

13. N-(5-Phospho-beta-D-ribosyl)anthranilate ketol-isomerase, EC 5.3.1.24
   N-5-phosphoribosyl-anthranilate <=> 1-(2-carboxyphenylamino)-1-deoxyribulose 5-phosphate  (cytosol)

14. 1-(2-Carboxyphenylamino)-1-Deoxy-D-Ribulose-5-Phosphate Carboxy-Lyase(Cyclizing), EC 4.1.1.48
   1-(2-carboxyphenylamino)-1-deoxyribulose 5-phosphate + H+ => Indoleglycerol phosphate + H2O + CO2  (cytosol)

Genes: gva:HMPREF0424_0381, gva:HMPREF0424_0380, gva:HMPREF0424_0379, gva:HMPREF0424_0482, bbay:A4V04_08065, vow:A9237_17550, gva:HMPREF0424_0113, gva:HMPREF0424_0483, gva:HMPREF0424_0218, ptp:RCA23_c30470, gva:HMPREF0424_0911, daa:AKL17_1428, gva:HMPREF0424_0622

Subsystem: Phenylalanine, tyrosine and tryptophan biosynthesis